PWY-6151-GS in Bacteroides caecimuris
Subsystem of I48 (AGStecher/OMM12-Resource), a genome-scale metabolic model of Bacteroides caecimuris. It holds 4 reactions and 2 genes.

- Homocysteine + 5-Methyltetrahydropteroyltri-L-glutamate → L-Methionine + Tetrahydropteroyltri-L-glutamate in the cytosol. 5-Methyltetrahydropteroyltri-L-glutamate:L-homocysteine S-methyltransferase (EC 2.1.1.14), no gene assigned.
- H2O + ATP + L-Methionine → H+ + Phosphate + PPi + S-Adenosyl-L-methionine in the cytosol. ATP:L-methionine S-adenosyltransferase (EC 2.5.1.6, 2.4.2.13), encoded by QQR15790_1.
- 5-Methyltetrahydropteroyltri-L-glutamate + Selenohomocysteine ⇌ Tetrahydropteroyltri-L-glutamate + Selenomethionine in the cytosol. 5-methyltetrahydropteroyltri-L-glutamate:L-selenohomocysteine Se-methyltransferase (EC 2.1.1.13), encoded by QQR17997_1.
- H2O + ATP + Selenomethionine → H+ + Phosphate + PPi + Se-Adenosylselenomethionine in the cytosol. ATP:L-selenomethione S-adenosyltransferase (EC 2.5.1.6, 2.4.2.13), encoded by QQR15790_1.